Glycine, serine and threonine metabolism - Agrobacterium pusense IRBG74
KEGG pathway rir00260
Organism: Agrobacterium pusense IRBG74 (Prokaryotes > Bacteria > Alphaproteobacteria > Agrobacterium)
The steps and any description are KEGG's general ones. This genome's genes are matched to them by orthology.
Only part of this genome's gene assignments is listed here.
Class: Metabolism > Amino acid metabolism

[Threonine biosynthesis, aspartate => homoserine => threonine (module M00018, complete in this genome)]
Step 1: L-Aspartate => 4-Phospho-L-aspartate. ATP + L-Aspartate <=> ADP + 4-Phospho-L-aspartate (R00480, EC 2.7.2.4). Catalysed by aspartate kinase: lysC (BN877_II1302).
Step 2: 4-Phospho-L-aspartate => L-Aspartate 4-semialdehyde. L-Aspartate 4-semialdehyde + Orthophosphate + NADP+ <=> 4-Phospho-L-aspartate + NADPH + H+ (R02291, EC 1.2.1.11). Catalysed by aspartate-semialdehyde dehydrogenase: asd (BN877_I2571).
Step 3: L-Aspartate 4-semialdehyde <=> L-Homoserine. L-Homoserine + NAD+ <=> L-Aspartate 4-semialdehyde + NADH + H+ (R01773, EC 1.1.1.3). Catalysed by homoserine dehydrogenase: hom (BN877_I1554), thrA (BN877_p0252), BN877_p0409. Alternatively: L-Homoserine + NADP+ <=> L-Aspartate 4-semialdehyde + NADPH + H+ (R01775, EC 1.1.1.3). Catalysed by homoserine dehydrogenase: hom, thrA, BN877_p0409.
Step 4: L-Homoserine => O-Phospho-L-homoserine. ATP + L-Homoserine <=> ADP + O-Phospho-L-homoserine (R01771, EC 2.7.1.39). Catalysed by homoserine kinase type II: thrB (BN877_I0753), BN877_p0256, BN877_p0411.
Step 5: O-Phospho-L-homoserine => L-Threonine. O-Phospho-L-homoserine + H2O <=> L-Threonine + Orthophosphate (R01466, EC 4.2.3.1). Catalysed by threonine synthase: thrC (BN877_I0765), BN877_p0197.

[Betaine degradation, bacteria, betaine => pyruvate (module M00975, complete in this genome)]
Step 1: Betaine => N,N-Dimethylglycine. Betaine + NADH + H+ + Oxygen <=> N,N-Dimethylglycine + NAD+ + Formaldehyde + H2O (R13016, EC 1.14.13.251). Catalysed by glycine betaine monooxygenase A: BN877_I0703; glycine betaine monooxygenase B: BN877_I0704.
Step 2: N,N-Dimethylglycine => Sarcosine. N,N-Dimethylglycine + Tetrahydrofolate + Electron-transferring flavoprotein <=> Sarcosine + 5,10-Methylenetetrahydrofolate + Reduced electron-transferring flavoprotein (R01565, EC 1.5.8.4). Catalysed by dimethylglycine dehydrogenase: BN877_I1595.
Step 3: Sarcosine => Glycine. Sarcosine + H2O + Oxygen <=> Glycine + Formaldehyde + Hydrogen peroxide (R00610, EC 1.5.3.1). Catalysed by sarcosine oxidase, subunit alpha: soxA1 (BN877_II0399), soxA2 (BN877_II1199); sarcosine oxidase, subunit beta: soxB1 (BN877_II0401), soxB2 (BN877_II1196); sarcosine oxidase, subunit delta: soxD1 (BN877_II0400), soxD2 (BN877_II1198); sarcosine oxidase, subunit gamma: soxG1 (BN877_II0398), soxG2 (BN877_II1200). Alternatively: Sarcosine + Tetrahydrofolate + Oxygen <=> Glycine + 5,10-Methylenetetrahydrofolate + Hydrogen peroxide (R12967, EC 1.5.3.24). Catalysed by sarcosine oxidase, subunit alpha: soxA1, soxA2; sarcosine oxidase, subunit beta: soxB1, soxB2; sarcosine oxidase, subunit delta: soxD1, soxD2; sarcosine oxidase, subunit gamma: soxG1, soxG2.
Step 4: Glycine <=> L-Serine. 5,10-Methylenetetrahydrofolate + Glycine + H2O <=> Tetrahydrofolate + L-Serine (R00945, EC 2.1.2.1). Catalysed by glycine hydroxymethyltransferase: glyA (BN877_I1160).
Step 5: L-Serine => Pyruvate. L-Serine <=> Pyruvate + Ammonia (R00220, EC 4.3.1.17, 4.3.1.19). Catalysed by L-serine dehydratase: sdaA (BN877_I1722); threonine dehydratase: ilvA (BN877_I1188), BN877_I2819, BN877_II1098.

[Ectoine degradation, ectoine => aspartate (module M00919, complete in this genome)]
Step 1: Ectoine => N(alpha)-Acetyl-L-2,4-diaminobutyrate. Ectoine + H2O <=> N(alpha)-Acetyl-L-2,4-diaminobutyrate (R09800, EC 3.5.4.44). Catalysed by ectoine hydrolase: BN877_II1096.
Step 2: N(alpha)-Acetyl-L-2,4-diaminobutyrate => L-2,4-Diaminobutanoate. N(alpha)-Acetyl-L-2,4-diaminobutyrate + H2O <=> L-2,4-Diaminobutanoate + Acetate (R09801, EC 3.5.1.125). Catalysed by N2-acetyl-L-2,4-diaminobutanoate deacetylase: BN877_II1095.
Step 3: L-2,4-Diaminobutanoate => L-Aspartate 4-semialdehyde. L-Glutamate + L-Aspartate 4-semialdehyde <=> 2-Oxoglutarate + L-2,4-Diaminobutanoate (R06977, EC 2.6.1.76). Catalysed by L-2,4-diaminobutyrate transaminase: BN877_II1100.
Step 4: L-Aspartate 4-semialdehyde => L-Aspartate. L-Aspartate 4-semialdehyde + NAD+ + H2O <=> L-Aspartate + NADH + H+ (R09805, EC 1.2.1.-). Catalysed by aspartate-semialdehyde dehydrogenase: gabD2 (BN877_II1101).

[Serine biosynthesis, glycerate-3P => serine (module M00020, complete in this genome)]
Step 1: 3-Phospho-D-glycerate <=> 3-Phosphonooxypyruvate. 3-Phospho-D-glycerate + NAD+ <=> 3-Phosphonooxypyruvate + NADH + H+ (R01513, EC 1.1.1.95). Catalysed by D-3-phosphoglycerate dehydrogenase / 2-oxoglutarate reductase: serA (BN877_II0653), BN877_II0921.
Step 2: 3-Phosphonooxypyruvate <=> O-Phospho-L-serine. O-Phospho-L-serine + 2-Oxoglutarate <=> 3-Phosphonooxypyruvate + L-Glutamate (R04173, EC 2.6.1.52). Catalysed by phosphoserine aminotransferase: serC (BN877_II0654).
Step 3: O-Phospho-L-serine => L-Serine. O-Phospho-L-serine + H2O <=> L-Serine + Orthophosphate (R00582, EC 3.1.3.3). Catalysed by phosphoserine phosphatase: serB (BN877_I2116).

[Betaine biosynthesis, choline => betaine (module M00555, complete in this genome)]
Step 1: Choline => Betaine aldehyde. Choline + Acceptor <=> Betaine aldehyde + Reduced acceptor (R01025, EC 1.1.99.1). Catalysed by choline dehydrogenase: betA (BN877_I0812).
Step 2: Betaine aldehyde => Betaine. Betaine aldehyde + NAD+ + H2O <=> Betaine + NADH + 2 H+ (R02565, EC 1.2.1.8). Catalysed by betaine-aldehyde dehydrogenase: betB (BN877_I0811). Alternatively: Betaine aldehyde + NADP+ + H2O <=> Betaine + NADPH + 2 H+ (R02566, EC 1.2.1.8). Catalysed by betaine-aldehyde dehydrogenase: betB.

[Glycine cleavage system (module M00621, complete in this genome)]
Step 1: Glycine + Lipoylprotein <=> [Protein]-S8-aminomethyldihydrolipoyllysine + CO2 (R03425, EC 1.4.4.2). Catalysed by glycine cleavage system P protein (glycine dehydrogenase): gcvP (BN877_I1496).
Step 2: [Protein]-S8-aminomethyldihydrolipoyllysine + Tetrahydrofolate <=> Dihydrolipoylprotein + 5,10-Methylenetetrahydrofolate + Ammonia (R04125, EC 2.1.2.10). Catalysed by glycine cleavage system T protein (aminomethyltransferase): gcvT (BN877_I1494).
Step 3: Dihydrolipoylprotein => Lipoylprotein. Dihydrolipoylprotein + NAD+ <=> Lipoylprotein + NADH + H+ (R03815, EC 1.8.1.4). Catalysed by dihydrolipoyl dehydrogenase: lpdA1 (BN877_I1392), lpdA2 (BN877_I2717).
Step 4: From the substrate of step 2: Glycine + Tetrahydrofolate => Ammonia + 5,10-Methylenetetrahydrofolate. Glycine + Tetrahydrofolate + NAD+ <=> 5,10-Methylenetetrahydrofolate + Ammonia + CO2 + NADH + H+ (R01221, EC 1.4.1.27). Catalysed by glycine cleavage system P protein (glycine dehydrogenase): gcvP; dihydrolipoyl dehydrogenase: lpdA1, lpdA2; glycine cleavage system T protein (aminomethyltransferase): gcvT; glycine cleavage system H protein: gcvH (BN877_I1495).

[Further reactions]
- 5-Hydroxyectoine <=> (2S,3S)-2-Acetamido-3-hydroxy-4-aminobutyrate. 5-Hydroxyectoine + H2O <=> (2S,3S)-2-Acetamido-3-hydroxy-4-aminobutyrate (R13638, EC 3.5.4.44). Catalysed by ectoine hydrolase: BN877_II1096.
- (2S,3S)-2-Acetamido-3-hydroxy-4-aminobutyrate => 4-Amino-L-allothreonine. (2S,3S)-2-Acetamido-3-hydroxy-4-aminobutyrate + H2O <=> 4-Amino-L-allothreonine + Acetate (R13639, EC 3.5.1.125). Catalysed by N2-acetyl-L-2,4-diaminobutanoate deacetylase: BN877_II1095.
- L-Threonine <=> Glycine. L-Threonine <=> Glycine + Acetaldehyde (R00751, EC 4.1.2.48). Catalysed by threonine aldolase: ltaE (BN877_II0738).
- Glycine => 5-Aminolevulinate. Succinyl-CoA + Glycine <=> 5-Aminolevulinate + CoA + CO2 (R00830, EC 2.3.1.37). Catalysed by 5-aminolevulinate synthase: hemA (BN877_I2698).
- Glycine <=> L-Allothreonine. L-Allothreonine <=> Glycine + Acetaldehyde (R06171, EC 4.1.2.48). Catalysed by threonine aldolase: ltaE.
- L-Threonine => 2-Oxobutanoate. L-Threonine <=> 2-Oxobutanoate + Ammonia (R00996, EC 4.3.1.19). Catalysed by threonine dehydratase: ilvA, BN877_I2819, BN877_II1098.
- L-Serine => Phosphatidylserine. CDP-diacylglycerol + L-Serine <=> CMP + Phosphatidylserine (R01800, EC 2.7.8.8). Catalysed by CDP-diacylglycerol---serine O-phosphatidyltransferase: pssA (BN877_I1049).
- L-Serine => L-Tryptophan. L-Serine + Indoleglycerol phosphate <=> L-Tryptophan + D-Glyceraldehyde 3-phosphate + H2O (R02722, EC 4.2.1.20). Catalysed by tryptophan synthase alpha chain: trpA (BN877_I0020); tryptophan synthase beta chain: trpB (BN877_I0019).
- D-Glycerate <=> Hydroxypyruvate. D-Glycerate + NAD+ <=> Hydroxypyruvate + NADH + H+ (R01388, EC 1.1.1.29, 1.1.1.81). Catalysed by glycerate dehydrogenase: hprA (BN877_II0916); glyoxylate/hydroxypyruvate reductase: BN877_II1176, BN877_II1413.
- D-Glycerate <=> Hydroxypyruvate. D-Glycerate + NADP+ <=> Hydroxypyruvate + NADPH + H+ (R01392, EC 1.1.1.79, 1.1.1.81). Catalysed by glyoxylate/hydroxypyruvate reductase: BN877_II1176, BN877_II1413.
- D-Glycerate => 2-Phospho-D-glycerate. D-Glycerate + ATP <=> 2-Phospho-D-glycerate + ADP (R08572, EC 2.7.1.165). Catalysed by glycerate 2-kinase: ttuD (BN877_II1621).
- 2-Phospho-D-glycerate <=> 3-Phospho-D-glycerate (R01518, EC 5.4.2.11, 5.4.2.12). Catalysed by 2,3-bisphosphoglycerate-independent phosphoglycerate mutase: gpmI (BN877_II0486); 2,3-bisphosphoglycerate-dependent phosphoglycerate mutase: BN877_I2431.

[Modules complete in this genome]
- Serine biosynthesis, glycerate-3P => serine (M00020)
- Threonine biosynthesis, aspartate => homoserine => threonine (M00018)
- Betaine biosynthesis, choline => betaine (M00555)
- Glycine cleavage system (M00621)
- Betaine degradation, bacteria, betaine => pyruvate (M00975)
- Ectoine degradation, ectoine => aspartate (M00919)
